One subsystem of SRR9220193.asm1 (Gibbons-Lab/2021_microbiome_course_data), a genome-scale metabolic model of an organism or community that the file does not name: 4 reactions and 5 genes.
The model file names no subsystems; reactions are grouped by the subsystem or pathway that their identifiers have in BiGG, VMH, KEGG or MetaCyc, so a group may be only a fragment of its pathway.

1. Aldehyde dehydrogenase  formaldehyde  NAD, EC 1.2.1.46
   Formaldehyde + H2O + NAD+ → Formate + 2 H+ + NADH  (cytosol)
   Genes: k141_166_20 or k141_29_18
   Rhea 16425, 16426; KEGG R00604; MetaNetX MNXR95732

2. CYTBD2
   2 H+ [cytosol] + Menaquinol 8 [cytosol] + 0.5 O2 [cytosol] → H2O [cytosol] + 2 H+ [extracellular space] + Menaquinone 8 [cytosol]
   Genes: k141_57_16
   MetaNetX MNXR97032

3. CMCBTFL
   Carboxymycobactin T (R=8 carbon, final carbon is carboxyl group) [cytosol] + Iron (Fe3+) [extracellular space] → Iron(III) chelated carboxymycobactin T (R=8 carbon, final carbon is carboxyl group) [cytosol]
   Genes: k141_106_49 and k141_187_14
   MetaNetX MNXR96798

4. CMCBTFU
   Iron(III) chelated carboxymycobactin T (R=8 carbon, final carbon is carboxyl group) → Carboxymycobactin T (R=8 carbon, final carbon is carboxyl group) + Iron (Fe3+) + H+  (cytosol)
   Genes: k141_106_49 and k141_187_14
   MetaNetX MNXR96799

Subsystem: Redox Metabolism